One subsystem of target_model_Cluster15_nrps (kaist-sbml/gem), a genome-scale metabolic model of an organism or community that the file does not name: 3 reactions and 2 genes.

1. Palmitate:CoA ligase (AMP-forming)
   AMP + Diphosphate + Palmitoyl-CoA (n-C16:0CoA) <-> ATP + CoA + Hexadecanoate (n-C16:0)  (cytoplasm)
   Genes: XNR_RS00120

2. Acyl-[acyl-carrier-protein],hydrogen-donor:oxygen oxidoreductase
   Octadecanoyl-ACP (n-C18:0ACP) + O2 + a reduced electron acceptor <-> A + cis-octadec-11-enoyl-[acyl-carrier protein] (n-C18:1) + 2 H2O  (cytoplasm)
   Genes: XNR_RS01545

3. rxn12017
   A + Hexadecenoyl-[acyl-carrier protein] + 2 H2O <-> O2 + a reduced electron acceptor + palmitoyl-[acyl-carrier protein]  (cytoplasm)
   Genes: XNR_RS01545

Genes: XNR_RS01545, XNR_RS00120

Subsystem: Fatty acid biosynthesis